S-(6-hydroxy-4-methylhexan-4-yl)-L-cysteinylglycine degradation in Roseicyclus elongatus
Subsystem of Roseibacterium-elongatum (paromita98/RECONSTRUCTION-OF-GENOME-SCALE-METABOLIC-MODEL), a genome-scale metabolic model of Roseicyclus elongatus. It holds 7 reactions and 2 genes.

1. L-Cysteine hydrogen-sulfide-lyase (deaminating; pyruvate-forming) (rxn00566_c0), EC 4.4.1.1, 4.2.1.15
   H2O + L-Cysteine → H+ + Pyruvate + NH3 + H2S  (cytosol)
   Genes: NZ_CP004372_1_2791937_2793049 or NZ_CP004372_1_3194951_3193794
   KEGG R00782; MetaNetX MNXR96994

2. L-Cystine L-Cysteine-lyase (deaminating) (rxn01735_c0), EC 4.4.1.1, 4.2.1.15
   H2O + L-Cystine ⇌ Pyruvate + NH3 + Thiocysteine  (cytosol)
   Genes: NZ_CP004372_1_2791937_2793049 or NZ_CP004372_1_3194951_3193794
   KEGG R02408; MetaNetX MNXR96943

3. Cystathionine L-homocysteine-lyase (deaminating) (rxn00950_c0), EC 4.4.1.13, 4.4.1.6, 4.4.1.8
   H2O + Cystathionine → Pyruvate + NH3 + Homocysteine  (cytosol)

4. Selenocystathionine L-homocysteine-lyase (deaminating) (rxn03379_c0), EC 4.4.1.13, 4.4.1.6, 4.4.1.8
   H2O + Selenocystathionine → Pyruvate + NH3 + Selenohomocysteine  (cytosol)
   KEGG R04941; MetaNetX MNXR104316

5. S-Alkyl-L-cysteine alkylthiol-lyase (deaminating) (rxn06282_c0), EC 4.4.1.13, 4.4.1.6, 4.4.1.8
   H2O + H+ + S-Alkyl-L-cysteine → Pyruvate + NH3 + Alkyl thiol  (cytosol)
   KEGG R02953; MetaNetX MNXR107849

6. RS-CH2-CH(NH3+)COO- thiol-lyase (deaminating) (rxn06404_c0), EC 4.4.1.13, 4.4.1.6, 4.4.1.8
   H2O + H+ + S-Aryl-L-cysteine → Pyruvate + NH3 + RSH  (cytosol)
   KEGG R03528; MetaNetX MNXR108231

7. L-cystathionine L-homocysteine-lyase (deaminating; pyruvate-forming) (rxn15166_c0), EC 4.4.1.13, 4.4.1.6, 4.4.1.8
   H2O + (2R)-2-azaniumyl-4-{[(2R)-2-azaniumyl-2-carboxylatoethyl]sulfanyl}butanoate → Pyruvate + NH3 + Homocysteine  (cytosol)

Genes: NZ_CP004372_1_2791937_2793049, NZ_CP004372_1_3194951_3193794